One subsystem of Gramella_0 (cgj-tang/MAMBO_MCMC_run), a genome-scale metabolic model of Christiangramia forsetii KT0803: 13 reactions and 15 genes.
The model file names no subsystems; reactions are grouped by the subsystem or pathway that their identifiers have in BiGG, VMH, KEGG or MetaCyc, so a group may be only a fragment of its pathway.

1. acetyl CoA L serine O acetyltransferase, EC 2.3.1.30
   Acetyl-CoA + L-Serine → CoA + O-Acetyl-L-serine  (cytosol_0)
   Genes: fig|411154.11.peg.1475

2. O3 acetyl L serine hydrogen sulfide 2 amino 2 carboxyethyltransferase, EC 2.5.1.47, 2.5.1.65
   H2S + O-Acetyl-L-serine → Acetate + L-Cysteine  (cytosol_0)
   Genes: fig|411154.11.peg.1476

3. L Cysteine hydrogen sulfide lyase deaminating pyruvate forming, EC 4.1.99.1, 4.4.1.1, 4.4.1.28
   H2O + L-Cysteine → NH3 + Pyruvate + H+ + H2S  (cytosol_0)
   Genes: (fig|411154.11.peg.736) or (fig|411154.11.peg.3320)

4. 3-Mercaptopyruvate:cyanide sulfurtransferase, EC 2.8.1.2
   Sulfite + Mercaptopyruvate ⇌ Pyruvate + H2S2O3  (cytosol_0)
   Genes: fig|411154.11.peg.3438

5. O acetyl L homoserine acetate lyase L homocysteine forming
   H2S2O3 + O-Acetyl-L-homoserine + trdrd → Acetate + H+ + Sulfite + Homocysteine + trdox  (cytosol_0)
   Genes: (fig|411154.11.peg.310) or (fig|411154.11.peg.313)

6. 5-Methyltetrahydrofolate:L-homocysteine S-methyltransferase, EC 2.1.1.13
   Homocysteine + 5-Methyltetrahydrofolate ⇌ L-Methionine + Tetrahydrofolate  (cytosol_0)
   Genes: (fig|411154.11.peg.326) or (fig|411154.11.peg.327)

7. ATP L methionine S adenosyltransferase, EC 2.5.1.6
   H2O + ATP + L-Methionine → Phosphate + PPi + S-Adenosyl-L-methionine + H+  (cytosol_0)
   Genes: fig|411154.11.peg.307

8. L-methionine:oxidized-thioredoxin S-oxidoreductase, EC 1.8.4.13, 1.8.4.14
   H2O + L-Methionine + trdox ⇌ L-Methionine S-oxide + trdrd  (cytosol_0)
   Genes: (fig|411154.11.peg.2615) or (fig|411154.11.peg.1407)

9. 2-keto-4-methylthiobutyrate transamination, EC 2.6.1.5, 2.6.1.57
   L-Glutamate + 4-methylthio 2-oxobutyrate ⇌ 2-Oxoglutarate + L-Methionine  (cytosol_0)
   Genes: fig|411154.11.peg.3034

10. S-Adenosyl-L-homocysteine hydrolase, EC 3.3.1.1
   H2O + S-Adenosyl-homocysteine ⇌ Homocysteine + Adenosine  (cytosol_0)
   Genes: fig|411154.11.peg.2953

11. O4 succinyl L homoserine hydrogen sulfide S 3 amino 3 carboxypropyltransferase, EC 2.5.1.-, 2.5.1.48
   H2S + O-Succinyl-L-homoserine → Succinate + Homocysteine  (cytosol_0)
   Genes: (fig|411154.11.peg.313) or (fig|411154.11.peg.310)

12. O acetyl L homoserine hydrogen sulfide S 3 amino 3 carboxypropyltransferase, EC 2.5.1.49, 4.2.99.10
   H2S + O-Acetyl-L-homoserine → Acetate + Homocysteine  (cytosol_0)
   Genes: (fig|411154.11.peg.310) or (fig|411154.11.peg.313)

13. Acetyl-CoA:L-homoserine O-acetyltransferase, EC 2.3.1.31
   Acetyl-CoA + L-Homoserine → CoA + O-Acetyl-L-homoserine  (cytosol_0)
   Genes: fig|411154.11.peg.311

Subsystem: Cysteine and methionine metabolism